SRR9205593.asm1 (Gibbons-Lab/2021_microbiome_course_data): Fatty Acid Metabolism
Organism: an organism or community that the file does not name
60 reactions and 13 genes.
The model file names no subsystems; reactions are grouped by the subsystem or pathway that their identifiers have in BiGG, VMH, KEGG or MetaCyc, so a group may be only a fragment of its pathway.

1. 3 hydroxyacyl CoA dehydratase  3 hydroxynonanoyl CoA
   H2O + Nona 2 enoyl CoA <=> 3 Hydroxynonanoyl CoA  (cytosol)
   Genes: k141_76_25

2. 3 hydroxyacyl CoA dehydrogenase  3 oxononaryl CoA
   3 Hydroxynonanoyl CoA + NAD+ => 3 Oxononanoyl CoA + H+ + NADH  (cytosol)
   Genes: k141_45_21

3. 3 hydroxyacyl CoA dehydratase  3 hydroxy 6 acetylthiohexanoyl CoA
   6 acetylthiohex 2 enoyl CoA + H2O <=> 3 Hydroxy 6 acetylthiohexanoyl CoA  (cytosol)
   Genes: k141_76_25

4. 3 hydroxyacyl CoA dehydrogenase  3 oxo 6acetylthiohexanoyl CoA
   3 Hydroxy 6 acetylthiohexanoyl CoA + NAD+ => 3 Oxo 6 acetylthiohexanoyl CoA + H+ + NADH  (cytosol)
   Genes: k141_45_21

5. 3 hydroxyacyl CoA dehydratase  3 hydroxy  11Z  octadecenyl CoA
   3 hydroxy 11Z octadecenyl CoA <=> H2O + Trans cis octadeca 2 11 dienoyl CoA  (cytosol)
   Genes: k141_76_25

6. Acyl CoA dehydrogenase  vaccenyl CoA
   FAD + Vaccenyl coenzyme A <=> FADH2 + Trans cis octadeca 2 11 dienoyl CoA  (cytosol)

7. 3 hydroxyacyl CoA dehydratase  3 hydroxy  7Z  tetradecenyl CoA
   S 3 hydroxy 7Z tetradecenyl CoA <=> H2O + Trans cis tetradeca 2 7 dienoyl CoA  (cytosol)
   Genes: k141_76_25

8. 3 hydroxyacyl CoA dehydratase  3 hydroxy  5Z  dodedecenyl CoA
   S 3 hydroxy 5Z dodedecenyl CoA <=> Trans cis dodedeca 2 5 dienoyl CoA + H2O  (cytosol)
   Genes: k141_76_25

9. 3 hydroxyacyl CoA dehydratase  3 hydroxy  5Z  tetradecenyl CoA
   3-hydroxy-(5Z)-dodecenoyl-CoA <=> H2O + Trans cis tetradeca 2 5 dienoyl CoA  (cytosol)
   Genes: k141_76_25

10. 3 hydroxyacyl CoA dehydratase  3 hydroxy  5Z 8Z  tetradec dienyl CoA
   S 3 hydroxy 5Z 8Z tetradecedienyl CoA <=> H2O + Trans cis cis tetradec 2 5 8 trienoyl CoA  (cytosol)
   Genes: k141_76_25

11. 3 hydroxyacyl CoA dehydratase  3 hydroxy  6Z  dodedecenyl CoA
   S 3 hydroxy 6Z dodedecenyl CoA <=> Trans cis dodedec 2 6 dienoyl CoA + H2O  (cytosol)
   Genes: k141_76_25

12. 3 hydroxyacyl CoA dehydratase  3 hydroxy  4Z  decenyl CoA
   3 Hydroxy 4Z decenoyl CoA <=> 2 trans 4 cis decadienoyl CoA + H2O  (cytosol)
   Genes: k141_76_25

13. Linoleoyl-CoA hydrolase (18:2(9Z,12Z)), EC 3.1.2.2
   H2O + Linoleic coenzyme A => CoA + H+ + Linoleic acid (all cis C18:2) n-6  (cytosol)
   Rhea 40143, 40144; KEGG R08177; MetaNetX MNXR99136

14. Fatty acid  CoA ligase  tetradecenoate, EC 6.2.1.3
   ATP + CoA + Tetradecenoate (n-C14:1) => AMP + Diphosphate + Tetradecenoyl-CoA (n-C14:1CoA)  (cytosol)
   Genes: k141_101_90 or k141_110_36 or k141_113_195 or k141_31_42 or k141_44_207
   MetaNetX MNXR99148

15. Fatty acid CoA ligase  octadecenoate transport via vectoral Co A coupling
   ATP [cytosol] + CoA [cytosol] + H+ [periplasm] + Vaccenic acid [periplasm] => AMP [cytosol] + H+ [cytosol] + Diphosphate [cytosol] + Vaccenyl coenzyme A [cytosol]
   Genes: k141_110_36 or k141_28_17

16. Palmitoyl Coenzyme A Hydrolase
   H2O + Vaccenyl coenzyme A => CoA + H+ + Vaccenic acid  (cytosol)

17. Fatty acid  CoA ligase  hexanoate
   ATP + CoA + Hexanoate (n-C6:0) => AMP + Hexanoyl-CoA (n-C6:0CoA) + Diphosphate  (cytosol)
   Genes: k141_110_36

18. Fatty acid  CoA ligase  heptanoate transport via vectoral Co A coupling
   ATP [cytosol] + CoA [cytosol] + H+ [periplasm] + Heptanoate [periplasm] => AMP [cytosol] + H+ [cytosol] + Heptanoyl-COA [cytosol] + Diphosphate [cytosol]
   Genes: k141_110_36 or k141_28_17

19. Acyl CoA dehydrogenase  heptanoyl CoA
   FAD + Heptanoyl-COA + 2 H+ <=> FADH2 + Hep 2 enoyl CoA  (cytosol)

20. 3 hydroxyacyl CoA dehydratase  3 hydroxyheptanoyl CoA
   H2O + Hep 2 enoyl CoA <=> 3 Hydroxyheptanoyl CoA  (cytosol)
   Genes: k141_76_25

21. 3 hydroxyacyl CoA dehydrogenase   3 oxoheptaryl CoA
   3 Hydroxyheptanoyl CoA + NAD+ => 3 oxoheptanoyl CoA + H+ + NADH  (cytosol)
   Genes: k141_45_21

22. Fatty acid CoA thioesterase  heptanoate
   H2O + Heptanoyl-COA => CoA + H+ + Heptanoate  (cytosol)

23. Acyl-CoA synthetase (7:0)
   ATP + CoA + Heptanoate => AMP + Heptanoyl-COA + Diphosphate  (cytosol)
   Genes: k141_110_36 or k141_44_207

24. Fatty acid  CoA ligase  Phenyl decanoate transport via vectoral Co A coupling
   ATP [cytosol] + CoA [cytosol] + H+ [periplasm] + 10 Phenyldecanoic acid [periplasm] => AMP [cytosol] + H+ [cytosol] + Phenyl Decanoyl CoA Phe C100CoA [cytosol] + Diphosphate [cytosol]
   Genes: k141_110_36 or k141_28_17

25. Acyl CoA dehydrogenase  Phenyldecanoyl CoA
   FAD + Phenyl Decanoyl CoA Phe C100CoA + 2 H+ <=> FADH2 + Phenyl deca 2 enoyl CoA  (cytosol)
   Genes: k141_106_50

26. Fatty acid  CoA ligase  Phenyl pentanoate transport via vectoral Co A coupling
   ATP [cytosol] + CoA [cytosol] + H+ [periplasm] + 5 phenylvaleric acid [periplasm] => AMP [cytosol] + H+ [cytosol] + Diphosphate [cytosol] + Phenyl Pentanoyl CoA Phe C50CoA [cytosol]
   Genes: k141_110_36 or k141_28_17

27. Acyl CoA dehydrogenase  Phenylpentanoyl CoA
   FAD + Phenyl Pentanoyl CoA Phe C50CoA + 2 H+ <=> FADH2 + Phenyl pent 2 enoyl CoA  (cytosol)
   Genes: k141_106_50

28. Fatty acid  CoA ligase  Phenyl hexanoate transport via vectoral Co A coupling
   ATP [cytosol] + CoA [cytosol] + H+ [periplasm] + 6 Phenylhexanoic acid [periplasm] => AMP [cytosol] + H+ [cytosol] + Phenyl Hexanoyl CoA Phe C160CoA [cytosol] + Diphosphate [cytosol]
   Genes: k141_110_36 or k141_28_17

29. Acyl CoA dehydrogenase  Phenylhexanoyl CoA
   FAD + Phenyl Hexanoyl CoA Phe C160CoA + 2 H+ <=> FADH2 + Phenyl hexa 2 enoyl CoA  (cytosol)
   Genes: k141_106_50

30. Fatty acid  CoA ligase  Phenyl heptanoate transport via vectoral Co A coupling
   ATP [cytosol] + CoA [cytosol] + H+ [periplasm] + 7 Phenylheptanoic acid [periplasm] => AMP [cytosol] + H+ [cytosol] + Phenyl Heptanoyl CoA Phe C70CoA [cytosol] + Diphosphate [cytosol]
   Genes: k141_110_36 or k141_28_17

31. Acyl CoA dehydrogenase  Phenylheptanoyl CoA
   FAD + Phenyl Heptanoyl CoA Phe C70CoA + 2 H+ <=> FADH2 + Phenyl hepta 2 enoyl CoA  (cytosol)
   Genes: k141_106_50

32. Fatty acid  CoA ligase  Phenyl octanoate transport via vectoral Co A coupling
   ATP [cytosol] + CoA [cytosol] + H+ [periplasm] + 8 Phenyloctanoic acid [periplasm] => AMP [cytosol] + H+ [cytosol] + Phenyl Octanoyl CoA Phe C80CoA [cytosol] + Diphosphate [cytosol]
   Genes: k141_110_36 or k141_28_17

33. Acyl CoA dehydrogenase  Phenyloctanoyl CoA
   FAD + Phenyl Octanoyl CoA Phe C80CoA + 2 H+ <=> FADH2 + Phenyl octa 2 enoyl CoA  (cytosol)
   Genes: k141_106_50

34. Fatty acid  CoA ligase  Phenyl nonanoate transport via vectoral Co A coupling
   ATP [cytosol] + CoA [cytosol] + H+ [periplasm] + 9 Phenylnonanoic acid [periplasm] => AMP [cytosol] + H+ [cytosol] + Phenyl nonanoyl CoA Phe C90CoA [cytosol] + Diphosphate [cytosol]
   Genes: k141_110_36 or k141_28_17

35. Acyl CoA dehydrogenase  Phenylnonanoyl CoA
   FAD + Phenyl nonanoyl CoA Phe C90CoA + 2 H+ <=> FADH2 + Phenyl nona 2 enoyl CoA  (cytosol)
   Genes: k141_106_50

36. 3 hydroxyacyl CoA dehydrogenase  3 oxo  11Z  octadecenyl CoA
   3 hydroxy 11Z octadecenyl CoA + NAD+ => 3 oxo 11Z octadecenyl CoA + H+ + NADH  (cytosol)
   Genes: k141_45_21

37. Acetyl CoA C acyltransferase  cis hexadec 9 enoyl CoA
   3 oxo 11Z octadecenyl CoA + CoA => Acetyl-CoA + Hexadecenoyl-CoA (n-C16:1CoA)  (cytosol)

38. Fatty acid synthase  n C80   lumped reaction, EC 2.3.1.85
   Acetyl-CoA + 8 H+ + 3 Malonyl CoA + 6 NADPH => 3 CO2 + 4 CoA + 2 H2O + 6 NADP+ + Octanoate (n-C8:0)  (cytosol)
   Genes: k141_63_19
   MetaNetX MNXR99416

39. Fatty acid synthase  n C100, EC 2.3.1.85
   3 H+ + Malonyl CoA + 2 NADPH + Octanoate (n-C8:0) => CO2 + CoA + Decanoate (n-C10:0) + H2O + 2 NADP+  (cytosol)
   Genes: k141_63_19
   MetaNetX MNXR99382

40. Fatty acid synthase  n C120, EC 2.3.1.85
   Decanoate (n-C10:0) + 3 H+ + Malonyl CoA + 2 NADPH => CO2 + CoA + Dodecanoate (n-C12:0) + H2O + 2 NADP+  (cytosol)
   Genes: k141_63_19
   MetaNetX MNXR99386

41. Fatty acid synthase  n C140, EC 2.3.1.85
   Dodecanoate (n-C12:0) + 3 H+ + Malonyl CoA + 2 NADPH => CO2 + CoA + H2O + 2 NADP+ + Tetradecanoate (n-C14:0)  (cytosol)
   Genes: k141_36_3 or k141_63_19
   MetaNetX MNXR99390

42. Fatty acid oxidation (tetradecanoate)
   ATP + 7 CoA + 6 FAD + 6 H2O + 6 NAD+ + Tetradecanoate (n-C14:0) => 7 Acetyl-CoA + AMP + 6 FADH2 + 6 H+ + 6 NADH + Diphosphate  (cytosol)
   MetaNetX MNXR99245

43. Fatty acid synthase  n C160, EC 2.3.1.85
   3 H+ + Malonyl CoA + 2 NADPH + Tetradecanoate (n-C14:0) => CO2 + CoA + H2O + Hexadecanoate (n-C16:0) + 2 NADP+  (cytosol)
   Genes: k141_63_19
   MetaNetX MNXR99396

44. Fatty acid synthase  n C180, EC 2.3.1.85
   3 H+ + Hexadecanoate (n-C16:0) + Malonyl CoA + 2 NADPH => CO2 + CoA + H2O + 2 NADP+ + Octadecanoate (n-C18:0)  (cytosol)
   Genes: k141_63_19
   MetaNetX MNXR99402

45. Fatty acid synthase  n C181
   4 H+ + Hexadecanoate (n-C16:0) + Malonyl CoA + 3 NADPH + O2 => CO2 + CoA + 3 H2O + 3 NADP+ + Octadecenoate (n-C18:1)  (cytosol)
   Genes: k141_63_19
   MetaNetX MNXR99406

46. Fatty acid synthase  n C161
   4 H+ + Malonyl CoA + 3 NADPH + O2 + Tetradecanoate (n-C14:0) => CO2 + CoA + 3 H2O + Hexadecenoate (n-C16:1) + 3 NADP+  (cytosol)
   Genes: k141_63_19
   MetaNetX MNXR99400

47. FAO11
   ATP + 8 CoA + 6 FAD + 7 H2O + Hexadecenoate (n-C16:1) + 7 NAD+ => 8 Acetyl-CoA + AMP + 6 FADH2 + 7 H+ + 7 NADH + Diphosphate  (cytosol)
   MetaNetX MNXR99247

48. Long-Chain-Fatty-Acid Coenzyme A Ligase
   ATP + CoA + Dodecanoate (n-C12:0) => AMP + Dodecanoyl-CoA (n-C12:0CoA) + Diphosphate  (cytosol)
   Genes: k141_110_36 or k141_113_195 or k141_31_42 or k141_44_207

49. 3 hydroxyacyl CoA dehydrogenase  3 oxo  7Z  tetradecenyl CoA
   S 3 hydroxy 7Z tetradecenyl CoA + NAD+ => 3 oxo 7Z tetradecenyl CoA + H+ + NADH  (cytosol)
   Genes: k141_45_21

50. 3 hydroxyacyl CoA dehydrogenase  3 oxo  5Z  dodedecenyl CoA
   S 3 hydroxy 5Z dodedecenyl CoA + NAD+ => 3 oxo 5Z dodedecenyl CoA + H+ + NADH  (cytosol)
   Genes: k141_45_21

51. 3 hydroxyacyl CoA dehydrogenase  3 oxo  5Z  tetradecenyl CoA
   3-hydroxy-(5Z)-dodecenoyl-CoA + NAD+ => 3 oxo 5Z tetradecenyl CoA + H+ + NADH  (cytosol)
   Genes: k141_45_21

52. 3 hydroxyacyl CoA dehydrogenase  3 oxo  5Z 8Z  tetradec dienyl CoA
   S 3 hydroxy 5Z 8Z tetradecedienyl CoA + NAD+ => 3 oxo 5Z 8Z tetradec dienyl CoA + H+ + NADH  (cytosol)
   Genes: k141_45_21

53. 3 hydroxyacyl CoA dehydrogenase  3 oxo  6Z  dodedecenyl CoA
   S 3 hydroxy 6Z dodedecenyl CoA + NAD+ => 3 oxo 6Z dodedecenyl CoA + H+ + NADH  (cytosol)
   Genes: k141_45_21

54. 3 hydroxyacyl CoA dehydrogenase  3 oxo  4Z  decenyl CoA
   3 Hydroxy 4Z decenoyl CoA + NAD+ => 3 oxo 4Z decenoyl CoA + H+ + NADH  (cytosol)
   Genes: k141_45_21

55. Malonyl-CoA Decarboxylase cytoplasmic, EC 4.1.1.9
   H+ + Malonyl CoA => Acetyl-CoA + CO2  (cytosol)
   Genes: k141_33_22 and k141_72_10
   Rhea 18781, 18782; KEGG R00233; MetaNetX MNXR101412

56. PLIPA1E160, EC 3.1.1.32
   H2O + Phosphatidylethanolamine (dihexadecanoyl, n-C16:0) => 2-Acyl-sn-glycero-3-phosphoethanolamine (n-C16:0) + H+ + Hexadecanoate (n-C16:0)  (cytosol)
   MetaNetX MNXR102977

57. Fatty acid CoA thioesterase  pentanoate
   H2O + Pentanoyl-CoA => CoA + H+ + Pentanoate  (cytosol)

58. Fatty acid  CoA ligase  pentanoate
   ATP + CoA + Pentanoate => AMP + Diphosphate + Pentanoyl-CoA  (cytosol)
   Genes: k141_110_36

59. Fatty acid CoA thioesterase  nonanoate
   H2O + Nonanoyl CoA => CoA + H+ + Nonanoate  (cytosol)

60. Fatty acid  CoA ligase  nonanoic acid
   ATP + CoA + Nonanoate => AMP + Nonanoyl CoA + Diphosphate  (cytosol)
   Genes: k141_110_36

Genes: k141_106_50, k141_76_25, k141_101_90, k141_110_36, k141_113_195, k141_31_42, k141_44_207, k141_28_17, k141_63_19, k141_36_3, k141_45_21, k141_33_22, k141_72_10